1867846.3 (emmamglass/ProbioticsAndWomensHealth): Drug metabolism - cytochrome P450
Organism: Legionella clemsonensis
5 reactions and 12 genes.
The model file names no subsystems; reactions are grouped by the subsystem or pathway that their identifiers have in BiGG, VMH, KEGG or MetaCyc, so a group may be only a fragment of its pathway.
Gene identifiers with a prefix, such as lcd:clem_06095, appear to be sequence matches in KEGG and can belong to other species.

reaction | equation | compartment | EC | gene rule | PMID
2-phenyl-1,3-propanediol monocarbamate:NAD+ oxidoreductase | 2-Phenyl-1,3-propanediol monocarbamate + NAD <=> 3-Carbamoyl-2-phenylpropionaldehyde + NADH + H+ | cytosol | 1.1.1.1 | lcd:clem_06095 or rpb:RPB_1148 or myv:G155_19095 or nco:AAW31_04245 or rle:RL3344 or reh:H16_B1699 or psor:RSJ16_09920 | -
4-hydroxy-5-phenyltetrahydro-1,3-oxazin-2-one:NAD+ oxidoreductase | 4-Hydroxy-5-phenyltetrahydro-1,3-oxazin-2-one + NAD => 5-Phenyl-1,3-oxazinane-2,4-dione + NADH + H+ | cytosol | 1.1.1.1 | lcd:clem_06095 or rpb:RPB_1148 or myv:G155_19095 or nco:AAW31_04245 or rle:RL3344 or reh:H16_B1699 or psor:RSJ16_09920 | -
alcophosphamide:NAD+ oxidoreductase | Aldophosphamide + NADH + H+ <=> Alcophosphamide + NAD | cytosol | 1.1.1.1 | lcd:clem_06095 or rpb:RPB_1148 or myv:G155_19095 or nco:AAW31_04245 or rle:RL3344 or reh:H16_B1699 or psor:RSJ16_09920 | -
4-Glutathionyl Cyclophosphamide Hydrolase | GSH + Aldophosphamide <=> 4-Glutathionyl cyclophosphamide + H2O | cytosol | 2.5.1.18 | hsi:BOX17_13615 or lcd:clem_04575 or halc:EY643_09310 or lbo:LBWT_5630 | -
tamoxifen,NADPH:oxygen oxidoreductase (N-oxide-forming) | Tamoxifen + NADPH + O2 <=> Tamoxifen N-oxide + H2O + NADP | cytosol | 1.14.13.8 | toq:HCG51_04390 | -